# Cardiolipin Biosynthesis CL(14:0/14:1(11Z)/22:1(11Z)/22:1(11Z)) (SMP0007609, PW008467)

Organism: Saccharomyces cerevisiae
Category: Metabolic

## Description
The biosynthesis of cardiolipin (CL) begins in the endoplasmic reticulum. Glycerone phosphate interacts with an NADPH resulting in the release of NADP and glycerol 3-phosphate. Glycerol 3-phosphate reacts with glycerol-3-phosphate O-acyltransferase resulting in the release of 1-acyl-sn-glycerol 3-phosphate (lysophosphatidic acid or LysoPA). The resulting compound reacts with an acyl-CoA via lysophosphatidate acyltransferase, resulting in the release of a phosphatidic acid (PA or 1,2-diacyl-sn-glycerol 3-phosphate). Phosphatidic acid is transported to the mitochondrial outer membrane. Once in, it gets transported into the mitochondrial inner membrane. The phosphatidic acid reacts with cytidine triphosphate through a phosphatidate cytidyltransferase resulting in the release of a CDP-diacylglycerol (CDP-DG). The resulting compound reacts with a glycerol 3-phosphate through a CDP-diacylglycerol-glycerol-3-phosphate 3-phosphatidyltransferase resulting in the release of cytidine monophosphate and phosphatidylglycerophosphate (PGP). PGP reacts with phosphatidylglycerophosphatase GEP4 resulting in the release of phosphatidylglycerol (PG). PG reacts with a CDP-DG through a cardiolipin synthase resulting in the release of CL and cytidine monophosphate. Cardiolipin remodelling begins with the removal of an acyl chain to form 1-monolysocardiolipin (1-MLCL) via the lipase Cld1p. This is followed by the enzyme Taz1p transferring an acyl chain from a phospholipid (e.g. phosphatidylcholine) to reform cardiolipin.

## Reactions
1. Hydrogen Ion + Glycerone phosphate + NADPH => NADP + Glycerol 3-phosphate
2. (2E)-Hexadecenoyl-CoA + Glycerol 3-phosphate => Coenzyme A + 1-palmitoylglycerol 3-phosphate; enzyme: Glycerol-3-phosphate O-acyltransferase (GPT2, SCT1)
3. Palmityl-CoA + 1-palmitoylglycerol 3-phosphate => Coenzyme A + PA(14:0/14:1(11Z)); enzyme: oleoyl-CoA: lysophosphatidate acyltransferase (LOA1, ALE1, TGL4, SLC1, TGL5)
4. Transport: PA(14:0/14:1(11Z)) [Mitochondrial Outer Membrane] => PA(14:0/14:1(11Z)) [Inner Membrane]; transporter: Ups1/Mdm35p heterodimer (UPS1, MDM35)
5. Transport: PA(14:0/14:1(11Z)) [Endoplasmic Reticulum] => PA(14:0/14:1(11Z)) [Mitochondrial Outer Membrane]; transporter: ERMES COMPLEX (MMM1, MDM12, MDM10, MDM34)
6. PA(14:0/14:1(11Z)) + Cytidine triphosphate + Hydrogen Ion => CDP-DG(14:0/14:1(11Z)) + Pyrophosphate; enzyme: Phosphatidate cytidylyltransferase (CDS1, TAM41); EC 2.7.7.41
7. CDP-DG(14:0/14:1(11Z)) + Glycerol 3-phosphate => Cytidine monophosphate + PGP(16:0/16:0) + Hydrogen Ion; enzyme: CDP-diacylglycerol--glycerol-3-phosphate 3-phosphatidyltransferase (PGS1); EC 2.7.8.5
8. Water + PGP(16:0/16:0) => PG(16:0/16:0) + Phosphate; enzyme: Phosphatidylglycerophosphatase GEP4, mitochondrial (GEP4); EC 3.1.3.27
9. PG(16:0/16:0) + CDP-DG(16:0/16:0) => Cytidine monophosphate + Hydrogen Ion + CL(14:0/14:1(11Z)/22:1(11Z)/22:1(11Z)); enzyme: Cardiolipin synthase (CMP-forming) (CRD1); EC 2.7.8.41
10. CL(14:0/14:1(11Z)/22:1(11Z)/22:1(11Z)) => CL(14:0/14:1(11Z)/22:1(11Z)/22:1(11Z)) (the change is not specified)
11. CL(14:0/14:1(11Z)/22:1(11Z)/22:1(11Z)) => 1-MLCL(0:0/16:0/16:0/16:0); enzyme: lipase Cldp1 (CENPK1137D_3078)
12. 1-MLCL(0:0/16:0/16:0/16:0) => 2-MLCL(16:0/16:0/16:0/0:0)
13. 2-MLCL(16:0/16:0/16:0/0:0) => 2-MLCL(16:0/16:0/16:0/0:0) (the change is not specified)
14. 2-MLCL(16:0/16:0/16:0/0:0) => CL(14:0/14:1(11Z)/22:1(11Z)/22:1(11Z)); enzyme: transacylase Taz1p (CENPK1137D_1833)

## Proteins
Glycerol-3-phosphate O-acyltransferase 2 (GPT2, P36148); Glycerol-3-phosphate O-acyltransferase 1 (SCT1, P32784); acyl-CoA:lyso-phospholipid acyltransferase (ALE1, Q08548); Probable 1-acyl-sn-glycerol-3-phosphate acyltransferase (SLC1, P33333); Lipase 4 (TGL4, P36165); Lysophosphatidic acid:oleoyl-CoA acyltransferase 1 (LOA1, Q06508); Lipase 5 (TGL5, Q12043); CDP-diacylglycerol--glycerol-3-phosphate 3-phosphatidyltransferase (PGS1, P25578); Phosphatidate cytidylyltransferase, mitochondrial (TAM41, P53230); Phosphatidylglycerophosphatase GEP4, mitochondrial (GEP4, P38812); Protein UPS1, mitochondrial (UPS1, Q05776); Mitochondrial distribution and morphology protein 34 (MDM34, P53083); Phosphatidate cytidylyltransferase (CDS1, P38221); Mitochondrial distribution and morphology protein 35 (MDM35, O60200); Maintenance of mitochondrial morphology protein 1 (MMM1, P41800); Mitochondrial distribution and morphology protein 10 (MDM10, P18409); Mitochondrial distribution and morphology protein 12 (MDM12, Q92328); Cardiolipin synthase (CMP-forming) (CRD1, Q07560); lipase Cldp1 (CENPK1137D_3078, N1P9W4); transacylase Taz1p (CENPK1137D_1833, N1NWI7)

## Metabolites
(2E)-Hexadecenoyl-CoA; 1-MLCL(0:0/16:0/16:0/16:0); 1-palmitoylglycerol 3-phosphate; 2-MLCL(16:0/16:0/16:0/0:0); CDP-DG(14:0/14:1(11Z)); CDP-DG(16:0/16:0); CL(14:0/14:1(11Z)/22:1(11Z)/22:1(11Z)); Coenzyme A; Cytidine monophosphate; Cytidine triphosphate; Glycerol 3-phosphate; Glycerone phosphate; Hydrogen Ion; NADP; NADPH; PA(14:0/14:1(11Z)); PG(16:0/16:0); PGP(16:0/16:0); Palmityl-CoA; Phosphate; Pyrophosphate; Water